One subsystem of SRR9221926.asm1 (Gibbons-Lab/2021_microbiome_course_data), a genome-scale metabolic model of an organism or community that the file does not name: 175 reactions and 113 genes (part 1 of 2).
The model file names no subsystems; reactions are grouped by the subsystem or pathway that their identifiers have in BiGG, VMH, KEGG or MetaCyc, so a group may be only a fragment of its pathway.

1. 2 Phosphoglycolate transport inout via proton symport
   2-Phosphoglycolate [extracellular space] + H+ [extracellular space] <=> 2-Phosphoglycolate [cytosol] + H+ [cytosol]
   MetaNetX MNXR94822

2. 3 methylbutanoic acid transport H symport
   3 methylbutanoic acid [cytosol] + H+ [cytosol] <=> 3 methylbutanoic acid [extracellular space] + H+ [extracellular space]

3. Trans-4-Hydroxy-L-proline transport (transport mechanism unknown - evidence from biolog data)
   Trans 4 Hydroxy L proline [extracellular space] <=> Trans 4 Hydroxy L proline [cytosol]

4. 5-Dehydro-D-gluconate transport (transport mechanism unknown - evidence from biolog data)
   5-Dehydro-D-gluconate [extracellular space] <=> 5-Dehydro-D-gluconate [cytosol]

5. 5 Methylthio D ribose transport inout via proton symport
   5-Methylthio-D-ribose [extracellular space] + H+ [extracellular space] => 5-Methylthio-D-ribose [cytosol] + H+ [cytosol]
   MetaNetX MNXR95090

6. N-Acetyl-D-glucosamine transport via PEP:Pyr PTS
   N-Acetyl-D-glucosamine [extracellular space] + Phosphoenolpyruvate [cytosol] => N-Acetyl-D-glucosamine 6-phosphate [cytosol] + Pyruvate [cytosol]
   Genes: k141_2350_125 or (k141_2350_125 and k141_2350_126)
   MetaNetX MNXR95253

7. Galactose transport via PTS
   D-Galactose [extracellular space] + Phosphoenolpyruvate [cytosol] <=> D-Galactose 6-phosphate [cytosol] + Pyruvate [cytosol]
   Genes: k141_2350_125

8. Dipeptide transport via ABC system ala-gln
   Ala-Gln [extracellular space] + ATP [cytosol] + H2O [cytosol] => ADP [cytosol] + Ala-Gln [cytosol] + H+ [cytosol] + Phosphate [cytosol]

9. Dipeptide transport via ABC system ala-gly
   L-alanylglycine [extracellular space] + ATP [cytosol] + H2O [cytosol] => ADP [cytosol] + L-alanylglycine [cytosol] + H+ [cytosol] + Phosphate [cytosol]

10. Dipeptide transport via ABC system ala-his
   Ala-His [extracellular space] + ATP [cytosol] + H2O [cytosol] => ADP [cytosol] + Ala-His [cytosol] + H+ [cytosol] + Phosphate [cytosol]

11. Dipeptide transport via ABC system ala-leu
   Ala-Leu [extracellular space] + ATP [cytosol] + H2O [cytosol] => ADP [cytosol] + Ala-Leu [cytosol] + H+ [cytosol] + Phosphate [cytosol]

12. Dipeptide transport via ABC system ala-thr
   Ala-L-Thr-L [extracellular space] + ATP [cytosol] + H2O [cytosol] => ADP [cytosol] + Ala-L-Thr-L [cytosol] + H+ [cytosol] + Phosphate [cytosol]

13. L-alanine transport via ABC system
   L-Alanine [extracellular space] + ATP [cytosol] + H2O [cytosol] => ADP [cytosol] + L-Alanine [cytosol] + H+ [cytosol] + Phosphate [cytosol]
   Genes: k141_623_187 or k141_623_188 or k141_623_198 or k141_782_238 or (k141_623_64 and k141_623_65 and k141_623_66 and k141_623_67)
   MetaNetX MNXR95703

14. D-Allose transport (transport mechanism unknown - evidence from biolog data)
   D-Allose [extracellular space] <=> D-Allose [cytosol]

15. ARBT6Pt
   Arbutin 6-phosphate [extracellular space] <=> Arbutin 6-phosphate [cytosol]

16. Arbutin transport via PEPPyr PTS
   Arbutin [extracellular space] + Phosphoenolpyruvate [cytosol] => Arbutin 6-phosphate [cytosol] + Pyruvate [cytosol]
   Genes: k141_2350_125 or (k141_2350_125 and k141_2350_126)
   Rhea 34943, 34944; MetaNetX MNXR95932

17. L-ascorbate transport via PEP:Pyr PTS
   L-Ascorbate [extracellular space] + Phosphoenolpyruvate [cytosol] => L-ascorbate-6-phosphate [cytosol] + Pyruvate [cytosol]
   Genes: k141_2350_125 and k141_623_741

18. L asparagine reversible transport via proton symport
   L-Asparagine [extracellular space] + H+ [extracellular space] => L-Asparagine [cytosol] + H+ [cytosol]
   Genes: k141_2362_37 or k141_782_172
   MetaNetX MNXR96066

19. L-aspartate transport via ABC system, EC 3.6.3.21
   L-Aspartate [extracellular space] + ATP [cytosol] + H2O [cytosol] => ADP [cytosol] + L-Aspartate [cytosol] + H+ [cytosol] + Phosphate [cytosol]
   Genes: k141_623_187 or k141_623_188 or k141_623_198 or k141_782_238 or (k141_623_187 and k141_623_188)
   Rhea 29039, 29040; MetaNetX MNXR96103

20. L aspartate reversible transport via proton symport
   L-Aspartate [extracellular space] + H+ [extracellular space] => L-Aspartate [cytosol] + H+ [cytosol]
   Genes: k141_2350_26 or k141_2362_37 or k141_623_27 or k141_782_172
   MetaNetX MNXR96106

21. Beta Alanine transport in via proton symport
   Beta-Alanine [extracellular space] + H+ [extracellular space] => Beta-Alanine [cytosol] + H+ [cytosol]
   Genes: k141_2362_37
   Rhea 29459, 29460; MetaNetX MNXR96212

22. Biotin ABC transporter
   ATP [cytosol] + Biotin [extracellular space] + H2O [cytosol] => ADP [cytosol] + Biotin [cytosol] + H+ [cytosol] + Phosphate [cytosol]
   Genes: k141_623_50 and k141_665_10 and k141_665_11 and k141_665_12

23. Cadmium transport out via ABC system, EC 3.6.3.3, 3.6.3.46
   ATP [cytosol] + Cadmium [cytosol] + H2O [cytosol] => ADP [cytosol] + Cadmium [extracellular space] + H+ [cytosol] + Phosphate [cytosol]
   Genes: k141_1066_4 or k141_2395_51 or k141_625_28
   Rhea 12132, 12133; MetaNetX MNXR96495

24. Cellobiose transport via ATP transporter
   ATP [cytosol] + Cellobiose [extracellular space] + H2O [cytosol] => ADP [cytosol] + Cellobiose [cytosol] + H+ [cytosol] + Phosphate [cytosol]
   Genes: k141_782_32 or (k141_2350_133 and k141_782_32)
   MetaNetX MNXR96587

25. Choline transport via ABC system
   ATP [cytosol] + Choline [extracellular space] + H2O [cytosol] => ADP [cytosol] + Choline [cytosol] + H+ [cytosol] + Phosphate [cytosol]
   Genes: (k141_1953_1 and k141_2395_52) or (k141_2395_52 and k141_623_613) or (k141_2395_52 and k141_665_11)
   Rhea 38715, 38716; MetaNetX MNXR96691

26. Choline sulfate transport in via ABC system
   ATP [cytosol] + Choline sulfate [extracellular space] + H2O [cytosol] => ADP [cytosol] + Choline sulfate [cytosol] + H+ [cytosol] + Phosphate [cytosol]
   Genes: (k141_1953_1 and k141_2395_52) or (k141_2395_52 and k141_623_613)
   MetaNetX MNXR96706

27. MNXR1163
   ATP [cytosol] + Chsterol c [extracellular space] + H2O [cytosol] => ADP [cytosol] + Chsterol c [cytosol] + H+ [cytosol] + Phosphate [cytosol]
   Genes: k141_625_76

28. L-carnitine transport via ABC system
   ATP [cytosol] + L-Carnitine [extracellular space] + H2O [cytosol] => ADP [cytosol] + L-Carnitine [cytosol] + H+ [cytosol] + Phosphate [cytosol]
   Genes: (k141_1953_1 and k141_2395_52) or (k141_2395_52 and k141_623_613)
   Rhea 38719, 38720; MetaNetX MNXR96905

29. Crotonobetaine transport in via ABC system
   ATP [cytosol] + Crotonobetaine [extracellular space] + H2O [cytosol] => ADP [cytosol] + Crotonobetaine [cytosol] + H+ [cytosol] + Phosphate [cytosol]
   Genes: k141_2395_52 and k141_623_613
   MetaNetX MNXR96938

30. L-cysteine transport via ABC system, EC 3.6.3.21
   ATP [cytosol] + L-Cysteine [extracellular space] + H2O [cytosol] => ADP [cytosol] + L-Cysteine [cytosol] + H+ [cytosol] + Phosphate [cytosol]
   Genes: k141_623_187 or k141_623_188 or k141_623_198 or k141_782_238 or (k141_623_187 and k141_782_239 and k141_782_293)
   Rhea 29783, 29784; MetaNetX MNXR97025

31. Major Facilitator(MFS) TCDB:2.A.1.14.6
   Chloride [extracellular space] <=> Chloride [cytosol]
   Genes: k141_2395_133
   Rhea 29823, 29824; MetaNetX MNXR96797

32. D-alanine transport via proton symport
   D-Alanine [extracellular space] + H+ [extracellular space] => D-Alanine [cytosol] + H+ [cytosol]
   Genes: k141_2350_156 or k141_2350_47
   Rhea 28903, 28904; MetaNetX MNXR97135

33. Dodecanoate transport via proton symport
   Dodecanoate (n-C12:0) [periplasm] + H+ [periplasm] => Dodecanoate (n-C12:0) [cytosol] + H+ [cytosol]
   MetaNetX MNXR97210

34. Dipeptide transport via ABC system  ala asp
   Ala L asp L [extracellular space] + ATP [cytosol] + H2O [cytosol] => ADP [cytosol] + Ala L asp L [cytosol] + H+ [cytosol] + Phosphate [cytosol]
   Genes: k141_625_110 and k141_625_113 and k141_625_114 and k141_625_115
   Rhea 37263, 37264; MetaNetX MNXR97467

35. Dipeptide transport via ABC system  gly glu
   ATP [cytosol] + Gly glu L [extracellular space] + H2O [cytosol] => ADP [cytosol] + Gly glu L [cytosol] + H+ [cytosol] + Phosphate [cytosol]
   Genes: k141_625_110 and k141_625_113 and k141_625_114 and k141_625_115
   MetaNetX MNXR97468

36. Dipeptide transport via ABC system  met ala
   ATP [cytosol] + H2O [cytosol] + Met L ala L C8H16N2O3S [extracellular space] => ADP [cytosol] + H+ [cytosol] + Met L ala L C8H16N2O3S [cytosol] + Phosphate [cytosol]
   Genes: k141_625_110 and k141_625_113 and k141_625_114 and k141_625_115
   MetaNetX MNXR97470

37. Dipeptide transport via ABC system  gly asp
   ATP [cytosol] + Gly asp L [extracellular space] + H2O [cytosol] => ADP [cytosol] + Gly asp L [cytosol] + H+ [cytosol] + Phosphate [cytosol]
   Genes: k141_625_110 and k141_625_113 and k141_625_114 and k141_625_115
   MetaNetX MNXR142734

38. Dipeptide transport via ABC system  gly pro L
   ATP [cytosol] + Gly pro L C7H12N2O3 [extracellular space] + H2O [cytosol] => ADP [cytosol] + Gly pro L C7H12N2O3 [cytosol] + H+ [cytosol] + Phosphate [cytosol]
   Genes: k141_625_110 and k141_625_113 and k141_625_114 and k141_625_115
   MetaNetX MNXR97472

39. Dipeptide transport via ABC system  cgly
   ATP [cytosol] + Cys Gly [extracellular space] + H2O [cytosol] => ADP [cytosol] + Cys Gly [cytosol] + H+ [cytosol] + Phosphate [cytosol]
   Genes: k141_625_110 and k141_625_113 and k141_625_114 and k141_625_115
   MetaNetX MNXR96656

40. Dipeptide transport via ABC system  ala glu
   Ala L glu L [extracellular space] + ATP [cytosol] + H2O [cytosol] => ADP [cytosol] + Ala L glu L [cytosol] + H+ [cytosol] + Phosphate [cytosol]
   Genes: k141_625_110 and k141_625_113 and k141_625_114 and k141_625_115
   MetaNetX MNXR97474

41. Dipeptide transport via ABC system  gly asn
   ATP [cytosol] + Gly asn L [extracellular space] + H2O [cytosol] => ADP [cytosol] + Gly asn L [cytosol] + H+ [cytosol] + Phosphate [cytosol]
   Genes: k141_625_110 and k141_625_113 and k141_625_114 and k141_625_115
   MetaNetX MNXR97479

42. 5-Deoxy-D-ribose transport by diffusion
   5'-deoxyribose [cytosol] => 5'-deoxyribose [extracellular space]

43. S-methyl-5-thio-D-ribose 1-phosphate transport via diffusion
   5-Methylthio-5-deoxy-D-ribulose 1-phosphate [cytosol] => 5-Methylthio-5-deoxy-D-ribulose 1-phosphate [extracellular space]

44. D-serine transport via proton symport
   H+ [extracellular space] + D-Serine [extracellular space] => H+ [cytosol] + D-Serine [cytosol]
   Genes: k141_2350_156 or k141_2350_47
   MetaNetX MNXR97798

45. Iron (II) transport via ABC system
   ATP [cytosol] + Fe2+ [extracellular space] + H2O [cytosol] => ADP [cytosol] + Fe2+ [cytosol] + H+ [cytosol] + Phosphate [cytosol]
   Genes: k141_623_32 or k141_623_518 or k141_623_519 or (k141_623_31 and k141_623_32) or (k141_623_518 and k141_623_519)
   MetaNetX MNXR99504

46. Iron transport from ferric-dicitrate via ABC system
   ATP [cytosol] + Fe(III)dicitrate [extracellular space] + H2O [cytosol] => ADP [cytosol] + 2 Citrate [cytosol] + Iron (Fe3+) [cytosol] + H+ [cytosol] + Phosphate [cytosol]
   Genes: k141_623_519

47. Iron (III) transport via ABC system, EC 3.6.3.30
   ATP [cytosol] + Iron (Fe3+) [extracellular space] + H2O [cytosol] => ADP [cytosol] + Iron (Fe3+) [cytosol] + H+ [cytosol] + Phosphate [cytosol]
   Genes: k141_2395_61 or k141_623_519 or k141_623_745 or k141_782_12 or (k141_623_518 and k141_623_744) or (k141_623_519 and k141_782_13) or (k141_623_519 and k141_782_137) or (k141_623_744 and k141_782_137) or (k141_782_12 and k141_782_13) or (k141_782_12 and k141_782_137)
   Rhea 12332, 12333; MetaNetX MNXR99525

48. Iron  III  dicitrate transport via ABC system
   ATP [cytosol] + 2 Citrate [extracellular space] + Iron (Fe3+) [extracellular space] + H2O [cytosol] => ADP [cytosol] + 2 Citrate [cytosol] + Iron (Fe3+) [cytosol] + H+ [cytosol] + Phosphate [cytosol]
   Genes: k141_623_519 or k141_623_744 or (k141_623_519 and k141_625_107) or (k141_623_744 and k141_625_107)
   MetaNetX MNXR99538

49. D-fructose transport via PEP:Pyr PTS
   D-Fructose [extracellular space] + Phosphoenolpyruvate [cytosol] => D-Fructose 1-phosphate [cytosol] + Pyruvate [cytosol]
   Genes: k141_2350_121 or (k141_2350_121 and k141_2350_125) or (k141_2350_125 and k141_2350_126) or (k141_623_741 and k141_623_742) or (k141_2350_121 and k141_2350_125 and k141_2350_126)
   MetaNetX MNXR99661

50. Fumarate reversible transport via symport
   Fumarate [extracellular space] + H+ [extracellular space] => Fumarate [cytosol] + H+ [cytosol]
   Genes: k141_2350_26 or k141_623_142
   MetaNetX MNXR99713

51. D-galactonate transport via proton symport, reversible
   D-Galactonate [extracellular space] + H+ [extracellular space] => D-Galactonate [cytosol] + H+ [cytosol]
   Genes: k141_623_568
   Rhea 29835, 29836; MetaNetX MNXR99960

52. D-Galactarate transport (transport mechanism unknown - evidence from biolog data)
   D-Galactarate [extracellular space] <=> D-Galactarate [cytosol]

53. Galactitol transport via PEP:Pyr PTS
   Galactitol [extracellular space] + Phosphoenolpyruvate [cytosol] => Galactitol 1-phosphate [cytosol] + Pyruvate [cytosol]
   Genes: k141_2350_125 or (k141_2350_125 and k141_2350_126)
   MetaNetX MNXR100018

54. D-Galacturonate transport (transport mechanism unknown - evidence from biolog data)
   D-Galacturonate [extracellular space] <=> D-Galacturonate [cytosol]

55. D-galacturonate transport via proton symport, reversible
   D-Galacturonate [extracellular space] + H+ [extracellular space] => D-Galacturonate [cytosol] + H+ [cytosol]
   Genes: k141_2395_3
   MetaNetX MNXR100020

56. D-glucosamine transport via PEP:Pyr PTS
   D-Glucosamine [extracellular space] + Phosphoenolpyruvate [cytosol] => D-Glucosamine 6-phosphate [cytosol] + Pyruvate [cytosol]
   Genes: k141_2350_125 or (k141_2350_125 and k141_2350_126)
   MetaNetX MNXR100034

57. D-glucuronate transport via proton symport, reversible
   D-Glucuronate [extracellular space] + H+ [extracellular space] => D-Glucuronate [cytosol] + H+ [cytosol]
   Genes: k141_2395_3
   Rhea 28955, 28956; MetaNetX MNXR100234

58. D-glucose transport via PEP:Pyr PTS
   D-Glucose [extracellular space] + Phosphoenolpyruvate [cytosol] => D-Glucose 6-phosphate [cytosol] + Pyruvate [cytosol]
   Genes: k141_2350_125 or (k141_2350_125 and k141_2350_126)
   MetaNetX MNXR100237

59. L-glutamine transport via ABC system, EC 3.6.3.21
   ATP [cytosol] + L-Glutamine [extracellular space] + H2O [cytosol] => ADP [cytosol] + L-Glutamine [cytosol] + H+ [cytosol] + Phosphate [cytosol]
   Genes: k141_623_187 or k141_623_188 or k141_623_198 or k141_623_412 or k141_623_452 or k141_782_238 or (k141_623_187 and k141_623_188) or (k141_623_452 and k141_782_293) or (k141_623_187 and k141_623_188 and k141_782_118) or (k141_623_187 and k141_623_188 and k141_782_293)
   Rhea 29895, 29896; MetaNetX MNXR100258

60. Glucan transport via ATP transporter
   ATP [cytosol] + Beta-1,3/1,4-glucan (Barley, n=6, Glc beta1->3,4 Glc) [extracellular space] + H2O [cytosol] => ADP [cytosol] + Beta-1,3/1,4-glucan (Barley, n=6, Glc beta1->3,4 Glc) [cytosol] + H+ [cytosol] + Phosphate [cytosol]
   Genes: k141_782_31
   MetaNetX MNXR100279

61. Glucan transport via ATP transporter
   ATP [cytosol] + Beta-1,3/1,4-glucan (Barley, n=4, Glc beta1->3,4 Glc) [extracellular space] + H2O [cytosol] => ADP [cytosol] + Beta-1,3/1,4-glucan (Barley, n=4, Glc beta1->3,4 Glc) [cytosol] + H+ [cytosol] + Phosphate [cytosol]
   Genes: k141_782_31
   MetaNetX MNXR100280

62. L-glutamate transport via ABC system, EC 3.6.3.21
   ATP [cytosol] + L-Glutamate [extracellular space] + H2O [cytosol] => ADP [cytosol] + L-Glutamate [cytosol] + H+ [cytosol] + Phosphate [cytosol]
   Genes: k141_623_187 or k141_623_188 or k141_623_198 or k141_782_238 or (k141_623_187 and k141_623_188)
   Rhea 29035, 29036; MetaNetX MNXR100299

63. L glutamate transport via proton symport  reversible
   L-Glutamate [extracellular space] + H+ [extracellular space] => L-Glutamate [cytosol] + H+ [cytosol]
   Genes: k141_2350_26 or k141_2362_37 or k141_623_27
   MetaNetX MNXR100300

64. Na+/glutamate symport
   L-Glutamate [extracellular space] + Sodium [extracellular space] => L-Glutamate [cytosol] + Sodium [cytosol]
   Genes: k141_2350_26 or k141_623_27
   Rhea 29031, 29032; MetaNetX MNXR100285

65. Glycerol 3 phosphate transport in via proton symport
   Glycerol 3-phosphate [extracellular space] + H+ [extracellular space] => Glycerol 3-phosphate [cytosol] + H+ [cytosol]
   Genes: k141_2395_143
   MetaNetX MNXR100309

66. Glycine betaine transport via ABC system
   ATP [cytosol] + Glycine betaine [extracellular space] + H2O [cytosol] => ADP [cytosol] + Glycine betaine [cytosol] + H+ [cytosol] + Phosphate [cytosol]
   Genes: (k141_2395_52 and k141_623_613) or (k141_2395_52 and k141_665_11) or (k141_782_193 and k141_782_356)
   Rhea 32783, 32784; MetaNetX MNXR100314

67. Sn-Glycerol 3-phosphate transport via ABC system, EC 3.6.3.20
   ATP [cytosol] + Glycerol 3-phosphate [extracellular space] + H2O [cytosol] => ADP [cytosol] + Glycerol 3-phosphate [cytosol] + H+ [cytosol] + Phosphate [cytosol]
   Genes: k141_782_67
   Rhea 21668, 21669; MetaNetX MNXR100320

68. Glycerol-3-phosphate : phosphate antiporter
   Glycerol 3-phosphate [extracellular space] + Phosphate [cytosol] => Glycerol 3-phosphate [cytosol] + Phosphate [extracellular space]
   Genes: k141_2395_143
   Rhea 29015, 29016; MetaNetX MNXR100321

69. Gly-Cys ABC transporters
   ATP [cytosol] + Gly-Cys [extracellular space] + H2O [cytosol] => ADP [cytosol] + Gly-Cys [cytosol] + Phosphate [cytosol]

70. Dipeptide transport via ABC system gly-gln
   ATP [cytosol] + Gly-Gln [extracellular space] + H2O [cytosol] => ADP [cytosol] + Gly-Gln [cytosol] + H+ [cytosol] + Phosphate [cytosol]

71. Tripeptide transport
   ATP [cytosol] + Glycine-glycine-glutamine tripeptide [extracellular space] + H2O [cytosol] => ADP [cytosol] + Glycine-glycine-glutamine tripeptide [cytosol] + H+ [cytosol] + Phosphate [cytosol]

72. Gly-Leu ABC transporters
   ATP [cytosol] + Gly-Leu [extracellular space] + H2O [cytosol] => ADP [cytosol] + Gly-Leu [cytosol] + Phosphate [cytosol]

73. Dipeptide transport via ABC system gly-met
   ATP [cytosol] + Gly-Met [extracellular space] + H2O [cytosol] => ADP [cytosol] + Gly-Met [cytosol] + H+ [cytosol] + Phosphate [cytosol]

74. Gly-Phe ABC transporters
   ATP [cytosol] + Gly-Phe [extracellular space] + H2O [cytosol] => ADP [cytosol] + Gly-Phe [cytosol] + Phosphate [cytosol]

75. Gly-Try ABC transporters
   ATP [cytosol] + Gly-Tyr [extracellular space] + H2O [cytosol] => ADP [cytosol] + Gly-Tyr [cytosol] + Phosphate [cytosol]

76. Glycine transport via ABC system
   ATP [cytosol] + Glycine [periplasm] + H2O [cytosol] => ADP [cytosol] + Glycine [cytosol] + H+ [cytosol] + Phosphate [cytosol]
   Genes: (k141_623_188 and k141_782_238) or (k141_623_64 and k141_623_66 and k141_623_67)
   MetaNetX MNXR100367

77. Glutathione transport
   ATP [cytosol] + Reduced glutathione [extracellular space] + H2O [cytosol] => ADP [cytosol] + Reduced glutathione [cytosol] + H+ [cytosol] + Phosphate [cytosol]
   Genes: (k141_2350_133 and k141_625_113) or (k141_2350_136 and k141_782_30) or (k141_623_187 and k141_623_188) or (k141_623_187 and k141_782_239) or (k141_2350_133 and k141_2350_136 and k141_782_30) or (k141_2350_134 and k141_2350_136 and k141_782_30) or (k141_2350_133 and k141_2350_134 and k141_2350_136 and k141_782_30)

78. H2s transport (diffusion)
   Hydrogen sulfide [cytosol] <=> Hydrogen sulfide [extracellular space]
   Genes: none (spontaneous)
   MetaNetX MNXR100494

79. Hexadecanoate transport via proton symport
   H+ [periplasm] + Hexadecanoate (n-C16:0) [periplasm] => H+ [cytosol] + Hexadecanoate (n-C16:0) [cytosol]
   MetaNetX MNXR100583

80. Heme transport via ABC system, EC 3.6.3.41
   ATP [cytosol] + H2O [cytosol] + Protoheme [extracellular space] => ADP [cytosol] + H+ [cytosol] + Protoheme [cytosol] + Phosphate [cytosol]
   Genes: k141_623_519
   Rhea 19261, 19262; MetaNetX MNXR100597

81. Hexanesulfonate transport via ABC system
   ATP [cytosol] + H2O [cytosol] + Hexanesulfonate [extracellular space] => ADP [cytosol] + H+ [cytosol] + Hexanesulfonate [cytosol] + Phosphate [cytosol]
   Genes: k141_2395_61 and k141_2395_62
   MetaNetX MNXR100620

82. THIA Transport
   3-[(3aS,4S,5R,7aS)-5-hydroxy-7a-methyl-1-oxo-octahydro-1H-indene-4-carboxylate [extracellular space] <=> 3-[(3aS,4S,5R,7aS)-5-hydroxy-7a-methyl-1-oxo-octahydro-1H-indene-4-carboxylate [cytosol]

83. L-histidine transport via ABC system, EC 3.6.3.21
   ATP [cytosol] + H2O [cytosol] + L-Histidine [extracellular space] => ADP [cytosol] + H+ [cytosol] + L-Histidine [cytosol] + Phosphate [cytosol]
   Genes: k141_623_187 or k141_623_188 or k141_623_198 or k141_782_238 or k141_782_239
   Rhea 29891, 29892; MetaNetX MNXR100644

84. L histidine reversible transport via proton symport
   H+ [extracellular space] + L-Histidine [extracellular space] => H+ [cytosol] + L-Histidine [cytosol]
   Genes: k141_2362_37
   Rhea 37047, 37048; MetaNetX MNXR100645

85. Hydroxymethl pyrimidine phosphate ABC transport
   4-Amino-5-hydroxymethyl-2-methylpyrimidine [extracellular space] + ATP [cytosol] + H2O [cytosol] => 4-Amino-5-hydroxymethyl-2-methylpyrimidine [cytosol] + ADP [cytosol] + H+ [cytosol] + Phosphate [cytosol]
   Genes: k141_782_68

86. L-isoleucine transport via ABC system
   ATP [cytosol] + H2O [cytosol] + L-Isoleucine [extracellular space] => ADP [cytosol] + H+ [cytosol] + L-Isoleucine [cytosol] + Phosphate [cytosol]
   Genes: k141_623_187 or k141_623_188 or k141_623_198 or k141_782_238 or (k141_623_64 and k141_623_65 and k141_623_66 and k141_623_67)
   Rhea 29819, 29820; MetaNetX MNXR100821

87. L isoleucine reversible transport via proton symport
   H+ [extracellular space] + L-Isoleucine [extracellular space] => H+ [cytosol] + L-Isoleucine [cytosol]
   Genes: k141_2350_105 or k141_2362_37 or (k141_2350_31 and k141_2350_32)
   MetaNetX MNXR100822

88. Myo-Inositol transport (transport mechanism unknown - evidence from biolog data)
   Myo-Inositol [extracellular space] <=> Myo-Inositol [cytosol]

89. Inositol transport in via ABC transport
   ATP [cytosol] + H2O [cytosol] + Myo-Inositol [extracellular space] => ADP [cytosol] + H+ [cytosol] + Myo-Inositol [cytosol] + Phosphate [cytosol]
   Genes: k141_623_66
   MetaNetX MNXR100846

90. Potassium transport via uniport (facilitated diffusion)
   Potassium [extracellular space] <=> Potassium [cytosol]
   Genes: k141_623_211 or k141_623_730
   Rhea 29463, 29464; MetaNetX MNXR100950

91. Lactose transport via ABC system (import)
   ATP [cytosol] + H2O [cytosol] + Lactose [extracellular space] => ADP [cytosol] + H+ [cytosol] + Lactose [cytosol] + Phosphate [cytosol]
   Genes: k141_2350_133
   MetaNetX MNXR101024

Subsystem: Transport